Nitrogen cycle - Paenibacillus nuruki
KEGG pathway pnk01310
Organism: Paenibacillus nuruki (Prokaryotes > Bacteria > Bacilli > Paenibacillus)
Derived from the reference map by orthology, which does not show that the pathway is active here.
Class: Pathway map

[Assimilatory nitrate reduction, nitrate => ammonia (module M00531, complete in this genome)]
1) Nitrate => Nitrite. Nitrite + Acceptor + H2O <=> Nitrate + Reduced acceptor (R00798, EC 1.7.99.-). Catalysed by assimilatory nitrate reductase catalytic subunit: AASFL403_14065.
2) Nitrite => Ammonia. Ammonia + 3 NAD+ + 2 H2O <=> Nitrite + 3 NADH + 3 H+ (R00787, EC 1.7.1.4). Catalysed by nitrite reductase [NAD(P)H] small subunit: AASFL403_15005, AASFL403_20830; nitrite reductase [NAD(P)H] large subunit: AASFL403_14060, AASFL403_15010, AASFL403_20835. Alternatively: Ammonia + 3 NADP+ + 2 H2O <=> Nitrite + 3 NADPH + 3 H+ (R00789, EC 1.7.1.4). Catalysed by nitrite reductase [NAD(P)H] small subunit: AASFL403_15005, AASFL403_20830; nitrite reductase [NAD(P)H] large subunit: AASFL403_14060, AASFL403_15010, AASFL403_20835.

[Modules complete in this genome]
Assimilatory nitrate reduction, nitrate => ammonia (M00531)
